A KEGG organism pathway
Organism: Paramuribaculum intestinale (Prokaryotes > Bacteria > Bacteroidota > Paramuribaculum)
Projected from a reference pathway through KEGG orthologs, so not all of it need apply to this organism.
Only part of this genome's gene assignments is listed here. (part 5 of 5)

Further reactions
* Nicotinate D-ribonucleotide <=> Nicotinate D-ribonucleoside. Nicotinate D-ribonucleotide + H2O <=> Nicotinate D-ribonucleoside + Orthophosphate (R03346, EC 3.1.3.5). Catalysed by 5'/3'-nucleotidase: surE; 5'-nucleotidase / UDP-sugar diphosphatase: NF347_06650.
* Nicotinate D-ribonucleoside <=> Nicotinate. Nicotinate D-ribonucleoside + Orthophosphate <=> Nicotinate + alpha-D-Ribose 1-phosphate + H+ (R02295, EC 2.4.2.1). Catalysed by purine-nucleoside phosphorylase: NF347_05320.
* NAD+ <=> NADP+. ATP + NAD+ <=> ADP + NADP+ (R00104, EC 2.7.1.23). Catalysed by NAD+ kinase: NF347_07695.
* NAD+ <=> Nicotinamide. NAD+ + Histone N6-acetyl-L-lysine + H2O <=> Nicotinamide + Histone-L-lysine + O-Acetyl-ADP-ribose + H+ (R10633, EC 2.3.1.286). Catalysed by NAD-dependent protein deacetylase/lipoamidase: NF347_11880.
* NAD+ <=> Nicotinamide. NAD+ + Protein N6-acetyl-L-lysine + H2O <=> Nicotinamide + Protein lysine + O-Acetyl-ADP-ribose + H+ (R10634, EC 2.3.1.286). Catalysed by NAD-dependent protein deacetylase/lipoamidase: NF347_11880.
* dGDP <=> dGTP. dGTP + Pyruvate <=> dGDP + Phosphoenolpyruvate (R01858, EC 2.7.1.40). Catalysed by pyruvate kinase: pyk.
* dGDP <=> dGMP. ATP + dGMP <=> ADP + dGDP (R02090, EC 2.7.4.8). Catalysed by guanylate kinase: gmk.
* dCDP <=> dCMP. ATP + dCMP <=> ADP + dCDP (R01665, EC 2.7.4.25). Catalysed by CMP/dCMP kinase: cmk.
* L-Alanine <=> Pyruvate. L-Alanine + NAD+ + H2O <=> Pyruvate + Ammonia + NADH + H+ (R00396, EC 1.4.1.1). Catalysed by alanine dehydrogenase: NF347_12150.
* L-Alanine <=> L-Aspartate. L-Aspartate <=> L-Alanine + CO2 (R00397, EC 4.1.1.12). Catalysed by aspartate 4-decarboxylase: NF347_11970.
* L-Alanine <=> D-Alanine (R00401, EC 5.1.1.1). Catalysed by Alr-MurF fusion protein: NF347_10275.
* Formyl-CoA <=> Oxalyl-CoA. Oxalyl-CoA <=> Formyl-CoA + CO2 (R01908, EC 4.1.1.8). Catalysed by oxalyl-CoA decarboxylase: oxc (NF347_06940).
* Formyl-CoA + Oxalate <=> Oxalyl-CoA + Formate. Formyl-CoA + Oxalate <=> Formate + Oxalyl-CoA (R07290, EC 2.8.3.16). Catalysed by formyl-CoA transferase: frc (NF347_06935).
* Indole <=> L-Tryptophan. L-Serine + Indole <=> L-Tryptophan + H2O (R00674, EC 4.2.1.20). Catalysed by tryptophan synthase beta chain: NF347_13160.
* O-Phospho-L-serine <=> L-Cysteine. O-Phospho-L-serine + Hydrogen sulfide <=> L-Cysteine + Orthophosphate (R07274, EC 2.5.1.47). Catalysed by cysteine synthase: cysK.
* Thymidine <=> dTMP. ATP + Thymidine <=> ADP + dTMP (R01567, EC 2.7.1.21). Catalysed by thymidine kinase: NF347_06845.
* Thymidine <=> dTMP. dTMP + H2O <=> Thymidine + Orthophosphate (R01569, EC 3.1.3.5). Catalysed by 5'/3'-nucleotidase: surE; 5'-nucleotidase / UDP-sugar diphosphatase: NF347_06650.
* 7,8-Diaminononanoate <=> 8-Amino-7-(carboxyamino)nonanoate. 7,8-Diaminononanoate + CO2 <=> 8-Amino-7-(carboxyamino)nonanoate (R12933, EC 6.3.3.3). Catalysed by dethiobiotin synthetase: bioD.
* Biotin <=> Biotinyl-5'-AMP. ATP + Biotin <=> Diphosphate + Biotinyl-5'-AMP (R01074, EC 6.3.4.15). Catalysed by BirA family transcriptional regulator, biotin operon repressor / biotin---[acetyl-CoA-carboxylase] ligase: NF347_10750.
* Biotinyl-5'-AMP <=> Holo-[carboxylase]. Biotinyl-5'-AMP + Apo-[carboxylase] <=> AMP + Holo-[carboxylase] (R05145, EC 6.3.4.15). Catalysed by BirA family transcriptional regulator, biotin operon repressor / biotin---[acetyl-CoA-carboxylase] ligase: NF347_10750.
* Starch <=> Dextrin. Starch <=> Dextrin + Maltose (R02112, EC 3.2.1.1). Catalysed by alpha-amylase: NF347_10850.
* Maltodextrin <=> Maltose. Maltodextrin + H2O <=> Maltose (R11262, EC 3.2.1.1). Catalysed by alpha-amylase: NF347_10850.
* Maltose <=> D-Glucose. Amylose + n D-Glucose <=> n Maltose (R05196, EC 2.4.1.25). Catalysed by 4-alpha-glucanotransferase: NF347_10800.
* Tetrahydrobiopterin <=> 7,8-Dihydrobiopterin. Tetrahydrobiopterin + NADP+ <=> 7,8-Dihydrobiopterin + NADPH + H+ (R11765, EC 1.5.1.3). Catalysed by dihydrofolate reductase: NF347_01315.
* Naringenin <=> Naringenin 7-O-beta-D-glucoside. Naringenin 7-O-beta-D-glucoside + H2O <=> Naringenin + beta-D-Glucose (R13081, EC 3.2.1.21). Catalysed by beta-glucosidase: NF347_09025.
* N-Acetylneuraminate <=> N-Acetyl-D-mannosamine. N-Acetylneuraminate <=> N-Acetyl-D-mannosamine + Pyruvate (R01811, EC 4.1.3.3). Catalysed by N-acetylneuraminate lyase: NF347_09365.
* (S)-4-Hydroxymandelonitrile <=> Dhurrin. Dhurrin + H2O <=> (S)-4-Hydroxymandelonitrile + beta-D-Glucose (R10035, EC 3.2.1.21). Catalysed by beta-glucosidase: NF347_09025.
* Galactosylceramide <=> GM4. Galactosylceramide + N-Acetylneuraminate <=> GM4 + H2O (R04018, EC 3.2.1.18). Catalysed by sialidase-1: NF347_01165.
* Reduced FMN <=> FMN. Reduced FMN + NADP+ <=> FMN + NADPH + H+ (R05706, EC 1.5.1.39). Catalysed by FMN reductase [NAD(P)H]: NF347_13605.
* (GalNAc)2 (GlcA)1 (S)2 <=> DWA-2. G12336 + H2O <=> DWA-2 + N-Acetylgalactosamine 4-sulfate (R07825, EC 3.2.1.35). Catalysed by hyaluronoglucosaminidase: NF347_11365, NF347_13210.
* Propanoate <=> Propanoyl-CoA. ATP + Propanoate + CoA <=> AMP + Diphosphate + Propanoyl-CoA (R00925, EC 6.2.1.1). Catalysed by acetyl-CoA synthetase: NF347_13535.
* Propanoate <=> Propanoyl phosphate. ATP + Propanoate <=> ADP + Propanoyl phosphate (R01353, EC 2.7.2.1). Catalysed by acetate kinase: NF347_07260.
* D-Tagatose 6-phosphate <=> D-Tagatose 1,6-bisphosphate. D-Tagatose 6-phosphate + ATP <=> D-Tagatose 1,6-bisphosphate + ADP (R03236, EC 2.7.1.11). Catalysed by 6-phosphofructokinase 1: pfkA.
* D-Tagatose 6-phosphate <=> D-Tagatose 1,6-bisphosphate. CTP + D-Tagatose 6-phosphate <=> CDP + D-Tagatose 1,6-bisphosphate (R03237, EC 2.7.1.11). Catalysed by 6-phosphofructokinase 1: pfkA.
* D-Tagatose 6-phosphate <=> D-Tagatose 1,6-bisphosphate. UTP + D-Tagatose 6-phosphate <=> UDP + D-Tagatose 1,6-bisphosphate (R03238, EC 2.7.1.11). Catalysed by 6-phosphofructokinase 1: pfkA.
* D-Tagatose 6-phosphate <=> D-Tagatose 1,6-bisphosphate. ITP + D-Tagatose 6-phosphate <=> IDP + D-Tagatose 1,6-bisphosphate (R03239, EC 2.7.1.11). Catalysed by 6-phosphofructokinase 1: pfkA.
* myo-Inositol 4-phosphate <=> myo-Inositol. myo-Inositol 4-phosphate + H2O <=> myo-Inositol + Orthophosphate (R01186, EC 3.1.3.25). Catalysed by myo-inositol-1(or 4)-monophosphatase: NF347_03985, NF347_05035.
* Agmatine <=> N-Carbamoylputrescine. Agmatine + H2O <=> N-Carbamoylputrescine + Ammonia (R01416, EC 3.5.3.12). Catalysed by agmatine deiminase: NF347_05550.
* N-Carbamoylputrescine <=> Putrescine. N-Carbamoylputrescine + H2O <=> Putrescine + CO2 + Ammonia (R01152, EC 3.5.1.53). Catalysed by N-carbamoylputrescine amidase: NF347_05555.
* Putrescine <=> N-Acetylputrescine. Acetyl-CoA + Putrescine <=> CoA + N-Acetylputrescine (R01154, EC 2.3.1.57). Catalysed by diamine N-acetyltransferase: NF347_11200.
* Agmatine <=> N1-[(S)-3-amino-3-carboxypropyl]agmatine. N1-[(S)-3-amino-3-carboxypropyl]agmatine + NADP+ + H2O <=> Agmatine + L-Aspartate 4-semialdehyde + NADPH + H+ (R13291, EC 1.5.1.55). Catalysed by carboxyaminopropylagmatine dehydrogenase: NF347_12185.
* N1-[(S)-3-amino-3-carboxypropyl]agmatine <=> N1-(3-Aminopropyl)agmatine. N1-[(S)-3-amino-3-carboxypropyl]agmatine <=> N1-(3-Aminopropyl)agmatine + CO2 (R13284, EC 4.1.1.127). Catalysed by carboxyaminopropylagmatine decarboxylase: nspC (NF347_05880).
* 3'-Phosphoadenylyl sulfate <=> Adenylyl sulfate. 3'-Phosphoadenylyl sulfate + H2O <=> Adenylyl sulfate + Orthophosphate (R00508, EC 3.1.3.7). Catalysed by bifunctional oligoribonuclease and PAP phosphatase NrnA: NF347_05670.
* Lactose <=> alpha-D-Glucose + D-Galactose. Lactose + H2O <=> alpha-D-Glucose + D-Galactose (R01678, EC 3.2.1.23). Catalysed by beta-galactosidase: NF347_01250, NF347_01370, NF347_03295, NF347_06285, NF347_07675, NF347_09455.
* sn-Glycerol 3-phosphate <=> Glycerone phosphate. sn-Glycerol 3-phosphate + NAD+ <=> Glycerone phosphate + NADH + H+ (R00842, EC 1.1.1.94). Catalysed by glycerol-3-phosphate dehydrogenase (NAD(P)+): NF347_13125.
* sn-Glycerol 3-phosphate <=> Glycerone phosphate. sn-Glycerol 3-phosphate + NADP+ <=> Glycerone phosphate + NADPH + H+ (R00844, EC 1.1.1.94). Catalysed by glycerol-3-phosphate dehydrogenase (NAD(P)+): NF347_13125.
* 1-Organyl-2-lyso-sn-glycero-3-phosphocholine <=> 1-Radyl-2-acyl-sn-glycero-3-phosphocholine. 1-Radyl-2-acyl-sn-glycero-3-phosphocholine + H2O <=> 1-Organyl-2-lyso-sn-glycero-3-phosphocholine + Carboxylate (R07387, EC 3.1.1.4). Catalysed by phospholipase A1/A2: NF347_12195.
* Diglucosyldiacylglycerol <=> Glycerophosphoglycoglycerolipid. Phosphatidylglycerol + Diglucosyldiacylglycerol <=> 1,2-Diacyl-sn-glycerol + Glycerophosphoglycoglycerolipid (R05081, EC 2.7.8.20). Catalysed by lipoteichoic acid synthase: NF347_04895.
* alpha-Kojibiosyldiacylglycerol <=> Glycerophosphoglycoglycerolipid. Phosphatidylglycerol + alpha-Kojibiosyldiacylglycerol <=> 1,2-Diacyl-sn-glycerol + Glycerophosphoglycoglycerolipid (R10849, EC 2.7.8.20). Catalysed by lipoteichoic acid synthase: NF347_04895.
* Ethylene glycol <=> Glycolaldehyde. Ethylene glycol + NAD+ <=> Glycolaldehyde + NADH + H+ (R01781, EC 1.1.1.77). Catalysed by lactaldehyde reductase: fucO (NF347_09035).
* Globotriaosylceramide <=> Globoside. H2O + Globoside <=> N-Acetyl-D-galactosamine + Globotriaosylceramide (R05963, EC 3.2.1.52). Catalysed by hexosaminidase: NF347_00275, NF347_00900, NF347_01460, NF347_03770, NF347_11260, NF347_13115.
* GM3 <=> GM2. GM2 + H2O <=> GM3 + N-Acetyl-D-galactosamine (R06004, EC 3.2.1.52). Catalysed by hexosaminidase: NF347_00275, NF347_00900, NF347_01460, NF347_03770, NF347_11260, NF347_13115.
* Phosphatidylglycerophosphate <=> Phosphatidylglycerol. Phosphatidylglycerophosphate + H2O <=> Phosphatidylglycerol + Orthophosphate (R02029, EC 3.1.3.27). Catalysed by phosphatidylglycerophosphatase A: NF347_12340.
* Cardiolipin <=> Phosphatidylglycerol. 2 Phosphatidylglycerol <=> Cardiolipin + Glycerol (R07390, EC 2.7.8.-). Catalysed by cardiolipin synthase A/B: cls (NF347_07685).
* D-Glucose 6-phosphate <=> D-Glucose. ATP + D-Glucose <=> ADP + D-Glucose 6-phosphate (R00299, EC 2.7.1.2). Catalysed by glucokinase: NF347_04935, NF347_11130.
* D-Glucose 6-phosphate <=> D-Fructose 6-phosphate (R00771, EC 5.3.1.9). Catalysed by glucose-6-phosphate isomerase: NF347_13120.
* D-Glucose 6-phosphate <=> 1D-myo-Inositol 3-phosphate (R07324, EC 5.5.1.4). Catalysed by myo-inositol-1-phosphate synthase: NF347_12305.
* Lactosylceramide <=> Glucosylceramide. Lactosylceramide + H2O <=> Glucosylceramide + D-Galactose (R03355, EC 3.2.1.23). Catalysed by beta-galactosidase: NF347_01250, NF347_01370, NF347_03295, NF347_06285, NF347_07675, NF347_09455.
* Lactosylceramide sulfate <=> Gangliotriaosylceramide-II3 sulfate. Gangliotriaosylceramide-II3 sulfate + H2O <=> Lactosylceramide sulfate + N-Acetyl-D-galactosamine (R12963, EC 3.2.1.52). Catalysed by hexosaminidase: NF347_00275, NF347_00900, NF347_01460, NF347_03770, NF347_11260, NF347_13115.
* Cys-Gly <=> Glycine + L-Cysteine. Cys-Gly + H2O <=> L-Cysteine + Glycine (R00899, EC 3.4.13.-). Catalysed by dipeptidase D: NF347_10130.
* R-S-Cysteinylglycine <=> S-Substituted L-cysteine. R-S-Cysteinylglycine + H2O <=> S-Substituted L-cysteine + Glycine (R04951, EC 3.4.13.-). Catalysed by dipeptidase D: NF347_10130.
* L-Fucose <=> L-Fuculose (R03163, EC 5.3.1.25, 5.3.1.3). Catalysed by L-fucose/D-arabinose isomerase: fucI (NF347_00030).
* L-Asparagine <=> L-Aspartate. ATP + L-Aspartate + Ammonia <=> AMP + Diphosphate + L-Asparagine (R00483, EC 6.3.1.1). Catalysed by aspartate--ammonia ligase: asnA (NF347_12135).
* L-Asparagine <=> L-Aspartate. L-Asparagine + H2O <=> L-Aspartate + Ammonia (R00485, EC 3.5.1.1). Catalysed by L-asparaginase: NF347_12535.
* ITP <=> IMP. ITP + H2O <=> IMP + Diphosphate (R00720, EC 3.6.1.66). Catalysed by XTP/dITP diphosphohydrolase: rdgB.
* ITP <=> IDP. ATP + IDP <=> ADP + ITP (R00722, EC 2.7.4.6). Catalysed by nucleoside-diphosphate kinase: ndk.
* Dolichyl phosphate D-mannose <=> GDP-mannose + Dolichyl phosphate. GDP-mannose + Dolichyl phosphate <=> GDP + Dolichyl phosphate D-mannose (R01009, EC 2.4.1.83). Catalysed by dolichol-phosphate mannosyltransferase: NF347_11945.
* ADP-ribose <=> D-Ribose 5-phosphate. ADP-ribose + H2O <=> AMP + D-Ribose 5-phosphate (R01054, EC 3.6.1.13, 3.6.1.-). Catalysed by ADP-ribose diphosphatase: NF347_07730.
* O-Acetyl-L-homoserine <=> L-Homocysteine. O-Acetyl-L-homoserine + Hydrogen sulfide <=> L-Homocysteine + Acetate (R01287, EC 2.5.1.49). Catalysed by O-acetylhomoserine (thiol)-lyase: NF347_13400.
* 2-Oxosuccinamate <=> Oxaloacetate. 2-Oxosuccinamate + H2O <=> Oxaloacetate + Ammonia (R00348, EC 3.5.1.3). Catalysed by omega-amidase: NF347_05350.
* Cob(I)alamin <=> Cobamide coenzyme. ATP + Cob(I)alamin <=> Triphosphate + Cobamide coenzyme (R01492, EC 2.5.1.17). Catalysed by cob(I)alamin adenosyltransferase: NF347_11775.
* Deoxycytidine <=> dCMP. dCMP + H2O <=> Deoxycytidine + Orthophosphate (R01664, EC 3.1.3.5). Catalysed by 5'/3'-nucleotidase: surE; 5'-nucleotidase / UDP-sugar diphosphatase: NF347_06650.
* (R)-S-Lactoylglutathione <=> (R)-Lactate. (R)-S-Lactoylglutathione + H2O <=> Glutathione + (R)-Lactate (R01736, EC 3.1.2.6). Catalysed by hydroxyacylglutathione hydrolase: NF347_06020.
* O-Acetyl-L-homoserine <=> L-Homoserine. Acetyl-CoA + L-Homoserine <=> CoA + O-Acetyl-L-homoserine (R01776, EC 2.3.1.31). Catalysed by homoserine O-succinyltransferase/O-acetyltransferase: NF347_00255.
* O-Acetyl-L-homoserine <=> L-Homocysteine. O-Acetyl-L-homoserine + Thiosulfate + Thioredoxin + H+ <=> L-Homocysteine + Sulfite + Thioredoxin disulfide + Acetate (R02026). Catalysed by O-acetylhomoserine (thiol)-lyase: NF347_13400.
* Propane-1,2-diol <=> (S)-Lactaldehyde. Propane-1,2-diol + NAD+ <=> (S)-Lactaldehyde + NADH + H+ (R02257, EC 1.1.1.77). Catalysed by lactaldehyde reductase: fucO.
* Arachidonate <=> Phosphatidylcholine. Phosphatidylcholine + H2O <=> 1-Acyl-sn-glycero-3-phosphocholine + Arachidonate (R01317, EC 3.1.1.4). Catalysed by phospholipase A1/A2: NF347_12195.
* Nicotinamide-beta-riboside <=> Nicotinamide. Nicotinamide-beta-riboside + Orthophosphate <=> Nicotinamide + alpha-D-Ribose 1-phosphate (R02294, EC 2.4.2.1). Catalysed by purine-nucleoside phosphorylase: NF347_05320.
* Nicotinamide-beta-riboside <=> Nicotinamide D-ribonucleotide. Nicotinamide D-ribonucleotide + H2O <=> Nicotinamide-beta-riboside + Orthophosphate (R02323, EC 3.1.3.5). Catalysed by 5'/3'-nucleotidase: surE; 5'-nucleotidase / UDP-sugar diphosphatase: NF347_06650.
* Nicotinamide D-ribonucleotide <=> NAD+. ATP + Nicotinamide D-ribonucleotide <=> Diphosphate + NAD+ (R00137, EC 2.7.7.18). Catalysed by nicotinate-nucleotide adenylyltransferase: nadD.
* Nicotinamide D-ribonucleotide <=> Nicotinamide. Nicotinamide D-ribonucleotide + Diphosphate <=> Nicotinamide + 5-Phospho-alpha-D-ribose 1-diphosphate (R01271, EC 2.4.2.12). Catalysed by nicotinamide phosphoribosyltransferase: NF347_08935.
* L-Rhamnulose <=> L-Rhamnulose 1-phosphate. ATP + L-Rhamnulose <=> ADP + L-Rhamnulose 1-phosphate (R03014, EC 2.7.1.5). Catalysed by rhamnulokinase: NF347_00020.
* Deoxycytidine <=> Deoxyuridine. Deoxycytidine + H2O <=> Deoxyuridine + Ammonia (R02485, EC 3.5.4.5). Catalysed by cytidine deaminase: NF347_03750.
* Deoxyuridine <=> dUMP. ATP + Deoxyuridine <=> ADP + dUMP (R02099, EC 2.7.1.21). Catalysed by thymidine kinase: NF347_06845.
* Deoxyuridine <=> dUMP. dUMP + H2O <=> Deoxyuridine + Orthophosphate (R02102, EC 3.1.3.5). Catalysed by 5'/3'-nucleotidase: surE; 5'-nucleotidase / UDP-sugar diphosphatase: NF347_06650.
* Deoxyuridine <=> Uracil. Deoxyuridine + Orthophosphate <=> Uracil + 2-Deoxy-D-ribose 1-phosphate (R02484, EC 2.4.2.3, 2.4.2.1). Catalysed by uridine phosphorylase: NF347_06905; purine-nucleoside phosphorylase: NF347_05320.
* beta-D-Fructose 6-phosphate <=> alpha-D-Glucose 6-phosphate. alpha-D-Glucose 6-phosphate <=> beta-D-Fructose 6-phosphate (R02740, EC 5.3.1.9). Catalysed by glucose-6-phosphate isomerase: NF347_13120.
* 2-Deoxy-D-ribose 5-phosphate <=> D-Glyceraldehyde 3-phosphate. 2-Deoxy-D-ribose 5-phosphate <=> D-Glyceraldehyde 3-phosphate + Acetaldehyde (R01066, EC 4.1.2.4). Catalysed by deoxyribose-phosphate aldolase: deoC (NF347_13320).
* 3-Oxoacyl-[acyl-carrier protein] <=> (3R)-3-Hydroxyacyl-[acyl-carrier protein]. (3R)-3-Hydroxyacyl-[acyl-carrier protein] + NADP+ <=> 3-Oxoacyl-[acyl-carrier protein] + NADPH + H+ (R02767, EC 1.1.1.100). Catalysed by 3-oxoacyl-[acyl-carrier protein] reductase: fabG.
* (3R)-3-Hydroxyacyl-[acyl-carrier protein] <=> trans-2,3-Dehydroacyl-[acyl-carrier protein]. (3R)-3-Hydroxyacyl-[acyl-carrier protein] <=> trans-2,3-Dehydroacyl-[acyl-carrier protein] + H2O (R10208, EC 4.2.1.59). Catalysed by UDP-3-O-[3-hydroxymyristoyl] N-acetylglucosamine deacetylase / 3-hydroxyacyl-[acyl-carrier-protein] dehydratase: NF347_01145.
* UDP-N-acetylmuramoyl-L-alanine <=> UDP-N-acetylmuramoyl-L-alanyl-D-glutamate. ATP + UDP-N-acetylmuramoyl-L-alanine + D-Glutamate <=> ADP + Orthophosphate + UDP-N-acetylmuramoyl-L-alanyl-D-glutamate (R02783, EC 6.3.2.9). Catalysed by UDP-N-acetylmuramoylalanine--D-glutamate ligase: murD (NF347_00405).
* UDP-N-acetylmuramoyl-L-alanyl-gamma-D-glutamyl-L-lysine <=> UDPMurNAc(oyl-L-Ala-D-gamma-Glu-L-Lys-D-Ala-D-Ala). ATP + UDP-N-acetylmuramoyl-L-alanyl-gamma-D-glutamyl-L-lysine + D-Alanyl-D-alanine <=> ADP + Orthophosphate + UDPMurNAc(oyl-L-Ala-D-gamma-Glu-L-Lys-D-Ala-D-Ala) (R04573, EC 6.3.2.10). Catalysed by Alr-MurF fusion protein: NF347_10275; UDP-N-acetylmuramoyl-tripeptide--D-alanyl-D-alanine ligase: NF347_01190.
* UDPMurNAc(oyl-L-Ala-D-gamma-Glu-L-Lys-D-Ala-D-Ala) <=> MurAc(oyl-L-Ala-D-gamma-Glu-L-Lys-D-Ala-D-Ala)-diphospho-undecaprenol. UDPMurNAc(oyl-L-Ala-D-gamma-Glu-L-Lys-D-Ala-D-Ala) + di-trans,poly-cis-Undecaprenyl phosphate <=> UMP + MurAc(oyl-L-Ala-D-gamma-Glu-L-Lys-D-Ala-D-Ala)-diphospho-undecaprenol (R05629, EC 2.7.8.13). Catalysed by phospho-N-acetylmuramoyl-pentapeptide-transferase: mraY.
* MurAc(oyl-L-Ala-D-gamma-Glu-L-Lys-D-Ala-D-Ala)-diphospho-undecaprenol <=> Undecaprenyl-diphospho-N-acetylmuramoyl-(N-acetylglucosamine)-L-alanyl-gamma-D-glutamyl-L-lysyl-D-alanyl-D-alanine. MurAc(oyl-L-Ala-D-gamma-Glu-L-Lys-D-Ala-D-Ala)-diphospho-undecaprenol + UDP-N-acetyl-alpha-D-glucosamine <=> Undecaprenyl-diphospho-N-acetylmuramoyl-(N-acetylglucosamine)-L-alanyl-gamma-D-glutamyl-L-lysyl-D-alanyl-D-alanine + UDP (R05662, EC 2.4.1.227). Catalysed by UDP-N-acetylglucosamine--N-acetylmuramyl-(pentapeptide) pyrophosphoryl-undecaprenol N-acetylglucosamine transferase: murG.
* XTP <=> Xanthosine 5'-phosphate. XTP + H2O <=> Xanthosine 5'-phosphate + Diphosphate (R02720, EC 3.6.1.66). Catalysed by XTP/dITP diphosphohydrolase: rdgB.
* Pantetheine <=> Pantetheine 4'-phosphate. ATP + Pantetheine <=> ADP + Pantetheine 4'-phosphate (R02971, EC 2.7.1.33). Catalysed by type III pantothenate kinase: NF347_11395.
* UDP-N-acetylmuramoyl-L-alanine <=> UDP-N-acetylmuramate. ATP + UDP-N-acetylmuramate + L-Alanine <=> ADP + Orthophosphate + UDP-N-acetylmuramoyl-L-alanine (R03193, EC 6.3.2.8). Catalysed by UDP-N-acetylmuramate--alanine ligase: NF347_00390.
* 2',3'-Cyclic AMP <=> 3'-AMP. 2',3'-Cyclic AMP + H2O <=> 3'-AMP (R03537, EC 3.1.4.16). Catalysed by 2',3'-cyclic-nucleotide 2'-phosphodiesterase / 3'-nucleotidase: NF347_06855.
* 3'-AMP <=> Adenosine. 3'-AMP + H2O <=> Adenosine + Orthophosphate (R01562, EC 3.1.3.6). Catalysed by 2',3'-cyclic-nucleotide 2'-phosphodiesterase / 3'-nucleotidase: NF347_06855; 5'/3'-nucleotidase: surE.
* 2',3'-Cyclic UMP <=> 3'-UMP. 2',3'-Cyclic UMP + H2O <=> 3'-UMP (R03538, EC 3.1.4.16). Catalysed by 2',3'-cyclic-nucleotide 2'-phosphodiesterase / 3'-nucleotidase: NF347_06855.
* 3'-UMP <=> Uridine. 3'-UMP + H2O <=> Uridine + Orthophosphate (R01877, EC 3.1.3.6). Catalysed by 2',3'-cyclic-nucleotide 2'-phosphodiesterase / 3'-nucleotidase: NF347_06855; 5'/3'-nucleotidase: surE.
* Carbamate <=> Carbamoyl phosphate. ATP + Carbamate <=> ADP + Carbamoyl phosphate (R01395, EC 6.3.5.5). Catalysed by carbamoyl-phosphate synthase large subunit: NF347_01290, carB; carbamoyl-phosphate synthase small subunit: carA.
* D-Allose 6-phosphate <=> D-Allulose 6-phosphate (R09030, EC 5.3.1.6). Catalysed by ribose 5-phosphate isomerase B: rpiB.
* L-Selenocysteine <=> L-Alanine + Hydrogen selenide. L-Selenocysteine + Reduced acceptor <=> Hydrogen selenide + L-Alanine + Acceptor (R03599, EC 4.4.1.16). Catalysed by cysteine desulfurase / selenocysteine lyase: NF347_11870.
* Linoleate <=> Phosphatidylcholine. Phosphatidylcholine + H2O <=> 1-Acyl-sn-glycero-3-phosphocholine + Linoleate (R07064, EC 3.1.1.4). Catalysed by phospholipase A1/A2: NF347_12195.
* Glutaminyl-tRNA <=> L-Glutamine. ATP + L-Glutamine + tRNA(Gln) <=> AMP + Diphosphate + Glutaminyl-tRNA (R03652, EC 6.1.1.18). Catalysed by glutaminyl-tRNA synthetase: NF347_04595.
* 2',3'-Cyclic CMP <=> 3'-CMP. 2',3'-Cyclic CMP + H2O <=> 3'-CMP (R03929, EC 3.1.4.16). Catalysed by 2',3'-cyclic-nucleotide 2'-phosphodiesterase / 3'-nucleotidase: NF347_06855.
* 3'-CMP <=> Cytidine. 3'-CMP + H2O <=> Cytidine + Orthophosphate (R02370, EC 3.1.3.6). Catalysed by 2',3'-cyclic-nucleotide 2'-phosphodiesterase / 3'-nucleotidase: NF347_06855; 5'/3'-nucleotidase: surE.
* Globoside <=> alpha-D-Galactosyl-(1->4)-beta-D-galactosyl-(1->4)-beta-D-glucosyl-(1<->1)-ceramide. alpha-D-Galactosyl-(1->4)-beta-D-galactosyl-(1->4)-beta-D-glucosyl-(1<->1)-ceramide + N-Acetyl-D-galactosamine <=> Globoside + H2O (R04184, EC 3.2.1.52). Catalysed by hexosaminidase: NF347_00275, NF347_00900, NF347_01460, NF347_03770, NF347_11260, NF347_13115.
* N-Acetyl-D-galactosaminyl-(N-acetylneuraminyl)-D-galactosyl-D-glucosylceramide <=> GM3. N-Acetyl-D-galactosaminyl-(N-acetylneuraminyl)-D-galactosyl-D-glucosylceramide + H2O <=> GM3 + N-Acetyl-D-galactosamine (R04586, EC 3.2.1.52). Catalysed by hexosaminidase: NF347_00275, NF347_00900, NF347_01460, NF347_03770, NF347_11260, NF347_13115.
* GM3 <=> Lactosylceramide. Lactosylceramide + N-Acetylneuraminate <=> GM3 + H2O (R03491, EC 3.2.1.18). Catalysed by sialidase-1: NF347_01165.
* L-Selenocystathionine <=> Selenohomocysteine. L-Selenocystathionine + H2O <=> Selenohomocysteine + Ammonia + Pyruvate (R04941, EC 4.4.1.13). Catalysed by cysteine-S-conjugate beta-lyase: NF347_12205.
* Selenohomocysteine <=> L-Selenomethionine. Selenohomocysteine + 5-Methyltetrahydropteroyltri-L-glutamate <=> L-Selenomethionine + Tetrahydropteroyltri-L-glutamate (R09365, EC 2.1.1.13). Catalysed by 5-methyltetrahydrofolate--homocysteine methyltransferase: metH.
* L-Selenomethionine <=> Selenomethionyl-tRNA(Met). ATP + L-Selenomethionine + tRNA(Met) <=> AMP + Diphosphate + Selenomethionyl-tRNA(Met) (R04773, EC 6.1.1.10). Catalysed by methionyl-tRNA synthetase: metG (NF347_12540).
* GA2 <=> Lactosylceramide. GA2 + H2O <=> Lactosylceramide + N-Acetyl-D-galactosamine (R03492, EC 3.2.1.52). Catalysed by hexosaminidase: NF347_00275, NF347_00900, NF347_01460, NF347_03770, NF347_11260, NF347_13115.
* 2',3'-Cyclic GMP <=> Guanosine 3'-phosphate. 2',3'-Cyclic GMP + H2O <=> Guanosine 3'-phosphate (R05135, EC 3.1.4.16). Catalysed by 2',3'-cyclic-nucleotide 2'-phosphodiesterase / 3'-nucleotidase: NF347_06855.
* Guanosine 3'-phosphate <=> Guanosine. Guanosine 3'-phosphate + H2O <=> Guanosine + Orthophosphate (R02148, EC 3.1.3.6). Catalysed by 2',3'-cyclic-nucleotide 2'-phosphodiesterase / 3'-nucleotidase: NF347_06855; 5'/3'-nucleotidase: surE.
* 1-(1-Alkenyl)-sn-glycero-3-phosphoethanolamine <=> O-1-Alk-1-enyl-2-acyl-sn-glycero-3-phosphoethanolamine. O-1-Alk-1-enyl-2-acyl-sn-glycero-3-phosphoethanolamine + H2O <=> 1-(1-Alkenyl)-sn-glycero-3-phosphoethanolamine + Carboxylate (R07379, EC 3.1.1.4). Catalysed by phospholipase A1/A2: NF347_12195.
* (R)-Lipoate <=> Lipoyl-AMP. ATP + (R)-Lipoate <=> Diphosphate + Lipoyl-AMP (R07770, EC 6.3.1.20). Catalysed by lipoate---protein ligase: NF347_11370.
* Linamarin <=> Acetone cyanohydrin. Linamarin + H2O <=> Acetone cyanohydrin + beta-D-Glucose (R10040, EC 3.2.1.21). Catalysed by beta-glucosidase: NF347_09025.
* Propan-2-ol <=> Acetone. Propan-2-ol + NAD+ <=> Acetone + NADH + H+ (R10703, EC 1.1.1.-). Catalysed by alcohol dehydrogenase: NF347_08150.
* (S)-2-Aminobutanoate <=> 2-Oxobutanoate. (S)-2-Aminobutanoate + 2-Oxoglutarate <=> 2-Oxobutanoate + L-Glutamate (R10991, EC 2.6.1.42). Catalysed by branched-chain amino acid aminotransferase: NF347_04735.
* (R)-Lipoate <=> Enzyme N6-(lipoyl)lysine. ATP + (R)-Lipoate + [Lipoyl-carrier protein]-L-lysine <=> Protein N6-(lipoyl)lysine + AMP + Diphosphate (R11143, EC 6.3.1.20). Catalysed by lipoate---protein ligase: NF347_11370.
* H. pylori KDO2-lipid IVA <=> Stearoyl-KDO2-lipid IVA. Octadecanoyl-[acyl-carrier protein] + H. pylori KDO2-lipid IVA <=> Stearoyl-KDO2-lipid IVA + Acyl-carrier protein (R12193, EC 2.3.1.-). Catalysed by Kdo2-lipid IVA lauroyltransferase/acyltransferase: NF347_03865.
* (R)-Lipoate <=> Lipoylprotein. ATP + (R)-Lipoate + Glycine cleavage system H <=> Lipoylprotein + AMP + Diphosphate (R12433, EC 6.3.1.20). Catalysed by lipoate---protein ligase: NF347_11370.
* Dihydrolipoate <=> Dihydrolipoyl-AMP. ATP + Dihydrolipoate <=> Dihydrolipoyl-AMP + Diphosphate (R12434). Catalysed by lipoate---protein ligase: NF347_11370.
* Daidzin <=> Daidzein. Daidzin + H2O <=> Daidzein + beta-D-Glucose (R13051, EC 3.2.1.21). Catalysed by beta-glucosidase: NF347_09025.
* Acyl-[acyl-carrier protein] + Malonyl-[acyl-carrier protein] <=> 3-Oxoacyl-[acyl-carrier protein] + CO2 + Acyl-carrier protein (R02768, EC 2.3.1.179). Catalysed by 3-oxoacyl-[acyl-carrier-protein] synthase II: fabF.

Other genes on the map
* atpB (NF347_01765): F-type H+-transporting ATPase subunit a [K02108]
* atpF (NF347_01775): F-type H+-transporting ATPase subunit b [K02109]
* atpE (NF347_01770): F-type H+-transporting ATPase subunit c [K02110]
* atpA (NF347_01785): F0F1 ATP synthase subunit alpha [K02111; EC 7.1.2.2, 7.2.2.1]
* atpD (NF347_01755): F0F1 ATP synthase subunit beta [K02112; EC 7.1.2.2, 7.2.2.1]
* atpH (NF347_01780): F-type H+-transporting ATPase subunit delta [K02113]
* atpG (NF347_01790): F-type H+-transporting ATPase subunit gamma [K02115]
* NF347_01440: PIG-L family deacetylase [K02564; EC 3.5.99.6]
* nagB (NF347_01445): glucosamine-6-phosphate deaminase [K02564; EC 3.5.99.6]
* NF347_00420: transpeptidase family protein [K03587; EC 3.4.16.4]
* NF347_06305: NAD(P)/FAD-dependent oxidoreductase [K03885; EC 1.6.5.9]
* NF347_09055: penicillin-binding protein [K05366; EC 2.4.99.28, 3.4.16.4]
* mrdA (NF347_01885): penicillin-binding protein 2 [K05515; EC 3.4.16.4]
* dacB (NF347_06070): D-alanyl-D-alanine carboxypeptidase/D-alanyl-D-alanine-endopeptidase [K07259; EC 3.4.16.4, 3.4.21.-]
* NF347_13310: L-rhamnose mutarotase [K29028; EC 5.1.3.29]

This pathway is Metabolic pathways - Paramuribaculum intestinale.
KEGG pathway pii01100

Modules complete in this genome
* Lysine biosynthesis, DAP dehydrogenase pathway, aspartate => lysine (M00526)
* Lysine biosynthesis, DAP aminotransferase pathway, aspartate => lysine (M00527)
* Valine/isoleucine biosynthesis, pyruvate => valine / 2-oxobutanoate => isoleucine (M00019)
* Serine biosynthesis, glycerate-3P => serine (M00020)
* Cysteine biosynthesis, serine => cysteine (M00021)
* Tetrahydrofolate biosynthesis, GTP => THF (M00126)
* Adenine ribonucleotide biosynthesis, IMP => ADP,ATP (M00049)
* Guanine ribonucleotide biosynthesis, IMP => GDP,GTP (M00050)
* De novo pyrimidine biosynthesis, glutamine (+ PRPP) => UMP (M00051)
* Pyrimidine ribonucleotide biosynthesis, UMP => UDP/UTP,CDP/CTP (M00052)
* beta-Oxidation, acyl-CoA synthesis (M00086)
* CMP-KDO biosynthesis, ribulose-5P => CMP-KDO (M00063)
* Glycolysis, core module involving three-carbon compounds (M00002)
* PRPP biosynthesis, ribose-5P => PRPP (M00005)
* Glycolysis (Embden-Meyerhof pathway), glucose => pyruvate (M00001)
* NAD biosynthesis, aspartate => quinolinate => NAD (M00115)
* Coenzyme A biosynthesis, pantothenate => CoA (M00120)
* Biotin biosynthesis, pimeloyl-ACP/CoA => biotin (M00123)
* Glycine cleavage system (M00621)
* Isoleucine biosynthesis, threonine => 2-oxobutanoate => isoleucine (M00570)
* F-type ATPase, prokaryotes and chloroplasts (M00157)
* Phosphate acetyltransferase-acetate kinase pathway, acetyl-CoA => acetate (M00579)
* Leucine biosynthesis, 2-oxoisovalerate => 2-oxoisocaproate (M00432)
* Pyruvate oxidation, pyruvate => acetyl-CoA (M00307)
* Phosphatidylethanolamine (PE) biosynthesis, PA => PS => PE (M00093)
* CAM (Crassulacean acid metabolism), light (M00169)
* dTDP-L-Rha biosynthesis, Glc-1P => dTDP-L-Rha (M00793)
* PreQ1 biosynthesis, GTP => 7-Aminomethyl-7-deazaguanine (M00988)
* GDP-L-Fuc biosynthesis, L-Fuc => GDP-L-Fuc (M01001)
* GDP-Man biosynthesis, Fru-6P => GDP-Man (M01000)
